Butanoate metabolism in Alistipes putredinis DSM 17216
Subsystem of AGORA 1.03 Alistipes putredinis DSM 17216, a genome-scale metabolic model of Alistipes putredinis DSM 17216. It holds 3 reactions and 4 genes.

- crotonoyl-CoA(4-) + H+ + NADH <=> Butanoyl-CoA + NAD+ in the cytosol. acyl-CoA dehydrogenase (butanoyl-CoA) (EC 1.3.1.44, 1.3.1.9, 1.3.99.2), encoded by g.1522.peg.1227.
- acetoacetate + Butanoyl-CoA <=> Acetoacetyl-CoA + butyrate in the cytosol. butyrate---acetoacetate CoA-transferase, encoded by g.1522.peg.1621 or g.1522.peg.1871.
- ATP + butyrate <=> ADP + Butanoyl phosphate in the cytosol. Butyrate kinase, reversible (EC 2.7.2.7), encoded by g.1522.peg.173.